# De Novo Triacylglycerol Biosynthesis TG(22:0/19:0/16:0) (SMP0026626, PW027501)

Organism: Homo sapiens
Category: Metabolite Pathway / Metabolic

## Reactions and transport
1. NADH + Dihydroxyacetone phosphate + Hydrogen Ion => NAD + Glycerol 3-phosphate; enzyme: Glycerol-3-phosphate dehydrogenase [NAD(+)], cytoplasmic (GPD1)
2. Docosanoyl-CoA + Glycerol 3-phosphate => Coenzyme A + LPA(22:0/0:0); enzyme: Glycerol-3-phosphate acyltransferase 1, mitochondrial (GPAM)
3. Nonadecanoyl-CoA + LPA(22:0/0:0) => Coenzyme A + PA(22:0/19:0); enzyme: 1-acyl-sn-glycerol-3-phosphate acyltransferase alpha (AGPAT1)
4. Water + PA(22:0/19:0) => DG(22:0/19:0/0:0) + Phosphate; enzyme: Phosphatidate phosphatase LPIN1 (LPIN1)
5. DG(22:0/19:0/0:0) + Palmityl-CoA => Coenzyme A + TG(22:0/19:0/16:0); enzyme: Diacylglycerol O-acyltransferase 1 (DGAT1)

## Linked pathways
Glycolysis via Dihydroxyacetone phosphate

## Proteins
Glycerol-3-phosphate acyltransferase 1, mitochondrial (GPAM, Q9HCL2); Glycerol-3-phosphate dehydrogenase [NAD(+)], cytoplasmic (GPD1, P21695); 1-acyl-sn-glycerol-3-phosphate acyltransferase alpha (AGPAT1, Q99943); Diacylglycerol O-acyltransferase 1 (DGAT1, O75907); Phosphatidate phosphatase LPIN1 (LPIN1, Q14693)

## Metabolites
Coenzyme A; DG(22:0/19:0/0:0); Dihydroxyacetone phosphate; Docosanoyl-CoA; Glycerol 3-phosphate; Hydrogen Ion; LPA(22:0/0:0); NAD; NADH; Nonadecanoyl-CoA; PA(22:0/19:0); Palmityl-CoA; Phosphate; TG(22:0/19:0/16:0); Water

## Summary
A triglyceride (TG, triacylglycerol, TAG, or triacylglyceride) is an ester derived from glycerol and three fatty acids. Triglycerides are the main constituents of body fat in humans and other animals, as well as vegetable fat. They are also present in the blood to enable the bidirectional transference of adipose fat and blood glucose from the liver, and are a major component of human skin oils. (Wikipedia) De novo biosynthesis of triglycerides is also known as the phosphatidic acid pathway, and it is mainly associated with the liver and adipose tissue. All membrane-localized enzymes are coloured dark green in the image. First, dihydroxyacetone phosphate (or glycerone phosphate) from glycolysis is used by the cytosolic enzyme glycerol-3-phosphate dehydrogenase [NAD(+)] to synthesize sn-glycerol 3-phosphate. Second, the mitochondrial outer membrane enzyme glycerol-3-phosphate acyltransferase esterifies an acyl-group to the sn-1 position of sn-glycerol 3-phosphate to form 1-acyl-sn-glycerol 3-phosphate (lysophosphatidic acid or LPA). The next three steps are localized to the endoplasmic reticulum membrane. The enzyme 1-acyl-sn-glycerol-3-phosphate acyltransferase converts LPA into phosphatidic acid (1,2-diacyl-sn-glycerol 3-phosphate) by esterifying an acyl-group to the sn-2 position of the glycerol backbone. Next, magnesium-dependent phosphatidate phosphatase catalyzes the conversion of phosphatidic acid into diacylglycerol. Last, the enzyme diacylglycerol O-acyltransferase synthesizes triacylglycerol from diacylglycerol and a fatty acyl-CoA.

## References
PMID 18238778, PMID 21873652, PMID 16214399, PMID 8944226, PMID 24549054, PMID 7772607, PMID 14702039, PMID 17974005